A KEGG organism pathway
Organism: Trueperella pyogenes TP8 (Prokaryotes > Bacteria > Actinomycetota > Trueperella)
The steps and any description are KEGG's general ones. This genome's genes are matched to them by orthology.

Reaction sequence 1 (genes listed for only part of it)
(1) Triacylglycerol => 1,2-Diacyl-sn-glycerol. Triacylglycerol + H2O <=> 1,2-Diacyl-sn-glycerol + Fatty acid (R02250, EC 3.1.1.3). Catalysed by triacylglycerol lipase: X956_02835.
(2) 1,2-Diacyl-sn-glycerol => 1-Acylglycerol. 1,2-Diacyl-sn-glycerol + H2O <=> 1-Acylglycerol + Fatty acid (R02687, EC 3.1.1.3). Catalysed by triacylglycerol lipase: X956_02835.
(3) 1-Acylglycerol => Glycerol. Reaction R01351. No gene is listed for this step.

Further reactions
  1-Acyl-sn-glycerol 3-phosphate => Phosphatidate. Phosphatidate + CoA <=> 1-Acyl-sn-glycerol 3-phosphate + Acyl-CoA (R02241, EC 2.3.1.51). Catalysed by 1-acyl-sn-glycerol-3-phosphate acyltransferase: X956_01370.
  sn-Glycerol 3-phosphate => Glycerol. sn-Glycerol 3-phosphate + H2O <=> Glycerol + Orthophosphate (R00841, EC 3.1.3.21). Catalysed by glycerol-1-phosphatase: X956_05160.
  Glycerol => sn-Glycerol 3-phosphate. ATP + Glycerol <=> ADP + sn-Glycerol 3-phosphate (R00847, EC 2.7.1.30). Catalysed by glycerol kinase: glpK (X956_08500).
  1,2-Diacyl-sn-glycerol => Phosphatidate. ATP + 1,2-Diacyl-sn-glycerol <=> ADP + Phosphatidate (R02240, EC 2.7.1.107). Catalysed by diacylglycerol kinase (ATP): X956_05700, X956_10020.
  Digalactosyl-diacylglycerol => 1,2-Diacyl-3-beta-D-galactosyl-sn-glycerol. Digalactosyl-diacylglycerol + H2O <=> 1,2-Diacyl-3-beta-D-galactosyl-sn-glycerol + D-Galactose (R04470, EC 3.2.1.22). Catalysed by alpha-galactosidase: X956_00995, X956_10185.
  Glycerone => Glycerone phosphate. Phosphoenolpyruvate + Glycerone <=> Pyruvate + Glycerone phosphate (R01012, EC 2.7.1.121). Catalysed by phosphoenolpyruvate---glycerone phosphotransferase subunit DhaK: X956_01120, X956_01150, X956_08545; phosphoenolpyruvate---glycerone phosphotransferase subunit DhaL: X956_01155, X956_08550.

The pathway described above: Glycerolipid metabolism - Trueperella pyogenes TP8
KEGG pathway tpyo00561
Class: Metabolism > Lipid metabolism
